filtered-Reactions.tbl (DriesClose/Validation-PaRMMoSaHN): hydrogen sulfide biosynthesis II (mammalian)
Organism: an organism or community that the file does not name
8 reactions and 10 genes.

reaction | equation | compartment | EC | gene rule | PMID
rxn00949_c0: L-homocysteine hydrogen-sulfide-lyase (deaminating; 2-oxobutanoate-forming) | H2O + Homocysteine => H+ + NH3 + 2-Oxobutyrate + H2S | cytosol | 4.4.1.2 | HFBJIN_01355 or HFBJIN_01360 or HFBJIN_03310 or HFBJIN_03375 or HFBJIN_03410 or HFBJIN_04290 or HFBJIN_18215 | -
rxn05909_c0: L-serine hydro-lyase (adding hydrogen sulfide, L-cysteine-forming) | H+ + L-Serine + H2S <=> H2O + L-Cysteine | cytosol | 4.2.1.22, 4.2.1.21 | HFBJIN_03150 or HFBJIN_03415 or HFBJIN_22395 | -
rxn00566_c0: L-Cysteine hydrogen-sulfide-lyase (deaminating; pyruvate-forming) | H2O + L-Cysteine => H+ + Pyruvate + NH3 + H2S | cytosol | 4.4.1.1, 4.2.1.15 | HFBJIN_01355 or HFBJIN_01360 or HFBJIN_03310 or HFBJIN_03375 or HFBJIN_03410 or HFBJIN_04290 or HFBJIN_18215 | -
rxn14246_c0: L-homocysteine hydrogen-sulfide-lyase | Homocysteine <=> H+ + H2S + 2-Aminobut-2-enoate | cytosol | 4.4.1.2 | HFBJIN_01355 or HFBJIN_01360 or HFBJIN_03310 or HFBJIN_03375 or HFBJIN_03410 or HFBJIN_04290 or HFBJIN_18215 | -
rxn14167_c0: 2-Aminobut-2-enoate aminohydrolase (spontaneous) | H2O + 2-Aminobut-2-enoate => NH3 + 2-Oxobutyrate | cytosol | 4.4.1.2 | HFBJIN_01355 or HFBJIN_01360 or HFBJIN_03310 or HFBJIN_03375 or HFBJIN_03410 or HFBJIN_04290 or HFBJIN_18215 | -
rxn00953_c0: L-Serine hydro-lyase (adding homocysteine) | L-Serine + Homocysteine <=> H2O + Cystathionine | cytosol | 4.2.1.22, 4.2.1.21 | HFBJIN_03150 or HFBJIN_03415 or HFBJIN_22395 | -
rxn03380_c0: L-Serine hydro-lyase (adding homocysteine) | L-Serine + Selenohomocysteine <=> H2O + Selenocystathionine | cytosol | 4.2.1.22, 4.2.1.21 | HFBJIN_03150 or HFBJIN_03415 or HFBJIN_22395 | -
rxn15167_c0: L-serine hydro-lyase (adding homocysteine; L-cystathionine-forming) | L-Serine + Homocysteine <=> H2O + (2R)-2-azaniumyl-4-{[(2R)-2-azaniumyl-2-carboxylatoethyl]sulfanyl}butanoate | cytosol | 4.2.1.22, 4.2.1.21 | HFBJIN_03150 or HFBJIN_03415 or HFBJIN_22395 | -

Genes: HFBJIN_01355, HFBJIN_01360, HFBJIN_03310, HFBJIN_03375, HFBJIN_03410, HFBJIN_04290, HFBJIN_18215, HFBJIN_03150, HFBJIN_03415, HFBJIN_22395